Path2Models BMID000000140224: Zeatin biosynthesis
Organism: Polynucleobacter necessarius subsp. asymbioticus (strain DSM 18221 / CIP 109841 / QLW-P1DMWA-1)
1 reaction and 1 gene.
The model assigns no subsystems; reactions are grouped by the KEGG pathway of their KEGG reaction, so a group may be only a fragment of its pathway. Arrows are two-way because the pipeline did not curate directions.

1. delta2-isopentenyl-diphosphate:tRNA isopentenyltransferase, EC 2.5.1.75, 2.5.1.8
   Dimethylallyl diphosphate + polynucleotide <-> diphosphate(3-) + tRNA containing 6-isopentenyladenosine  (intracellular)
   Genes: miaA